One subsystem of AGORA2 Streptococcus mutans TCI 222, a genome-scale metabolic model of Streptococcus mutans TCI 222, version 2.01: 5 reactions and 12 genes.

reaction | equation | compartment | EC | gene rule | PMID
3, 4-Dihydroxyphenylethyleneglycol:NAD+ Oxidoreductase | 3,4-Dihydroxymandelaldehyde + H+ + NADH <=> 3,4-Dihydroxyphenylethyleneglycol + NAD+ | cytosol | 1.1.1.1 | KA9_RS0100665 or KA9_RS0108160 | -
prephenate dehydrogenase | NAD+ + Prephenate => 3-(4-hydroxyphenyl)pyruvate + CO2 + NADH | cytosol | 1.3.1.12 | I6L88_RS05315 [WP_002267653.1] or KA9_RS0103450 | -
Tyrosine Transaminase | 2-Oxoglutarate + L-tyrosine <=> 3-(4-hydroxyphenyl)pyruvate + L-glutamate | cytosol | 2.6.1.1, 2.6.1.5, 2.6.1.57, 2.6.1.9 | (WP_002278564.1 or KA9_RS0103595 or KA9_RS0105825 or KA9_RS0102850) or KA9_RS0100140 or (unknown gene and KA9_RS0105640) | -
PrephenateNADP+ oxidoreductase(decarboxylating) | NADP+ + Prephenate => 3-(4-hydroxyphenyl)pyruvate + CO2 + NADPH | cytosol | 1.3.1.13 | KA9_RS0103450 or I6L88_RS05315 [WP_002267653.1] | -
ATP:[protein]-L-tyrosine O-phosphotransferase (receptor-type) | ATP + H+ + Protein tyrosine <=> Protein Tyrosine Phosphate + ADP | cytosol | - | WP_002263236.1 or WP_002271170.1 | -

Genes: KA9_RS0100665, KA9_RS0108160, I6L88_RS05315, KA9_RS0103450, WP_002263236.1, WP_002271170.1, WP_002278564.1, KA9_RS0103595, KA9_RS0105825, KA9_RS0102850, KA9_RS0100140, KA9_RS0105640

Subsystem: Tyrosine metabolism